iCBI665 (EarthToMooney/scRBA): Valine, leucine, and isoleucine metabolism
Organism: an organism or community that the file does not name
12 reactions and 12 genes.
The model file names no subsystems; reactions are grouped by the subsystem or pathway that their identifiers have in BiGG, VMH, KEGG or MetaCyc, so a group may be only a fragment of its pathway.

1. 3-isopropylmalate dehydratase (IPPMIa), EC 4.2.1.33
   3 Isopropylmalate <-> H2O + 2 Isopropylmaleate  (cytosol_0)
   Genes: CLO1313_RS14655_CDS_1 [CLO1313_RS14655] or CLO1313_RS14650_CDS_1 [CLO1313_RS14650]

2. 2-isopropylmalate hydratase (IPPMIb), EC 4.2.1.33
   2 Isopropylmalate <-> H2O + 2 Isopropylmaleate  (cytosol_0)
   Genes: CLO1313_RS14655_CDS_1 [CLO1313_RS14655] or CLO1313_RS14650_CDS_1 [CLO1313_RS14650]

3. 3-isopropylmalate dehydrogenase (IPMD), EC 1.1.1.85
   NAD + 3 Isopropylmalate <-> H plus + NADH + 2 isopropyl 3 oxosuccinate  (cytosol_0)
   Genes: CLO1313_RS14645_CDS_1 [CLO1313_RS14645]

4. 2-Oxo-4-methyl-3-carboxypentanoate decarboxylation (OMCDC), EC 1.1.1.85
   H plus + 2 isopropyl 3 oxosuccinate -> CO2 + 4MOP  (cytosol_0)
   Genes: CLO1313_RS14645_CDS_1 [CLO1313_RS14645]

5. Leucine transaminase (LEUTA), EC 2.6.1.6, 2.6.1.42, 2.6.1.67
   L Glutamate + 4MOP -> 2 Oxoglutarate + L Leucine  (cytosol_0)
   Genes: CLO1313_RS06910_CDS_1 [CLO1313_RS06910]

6. Valine transaminase (VALTA), EC 2.6.1.6, 2.6.1.42
   2 Oxoglutarate + L Valine <-> L Glutamate + 3 Methyl 2 oxobutanoate  (cytosol_0)
   Genes: CLO1313_RS06910_CDS_1 [CLO1313_RS06910]

7. 2-isopropylmalate synthase (IPPS), EC 2.3.3.13
   H2O + Acetyl CoA + 3 Methyl 2 oxobutanoate -> H plus + CoA + 2 Isopropylmalate  (cytosol_0)
   Genes: CLO1313_RS04395_CDS_1 [CLO1313_RS04395] or CLO1313_RS00545_CDS_1 [CLO1313_RS00545] or CLO1313_RS03665_CDS_1 [CLO1313_RS03665]

8. Acetolactate synthase (ACLS), EC 2.2.1.6
   H plus + 2 Pyruvate -> CO2 + ALCTT  (cytosol_0)
   Genes: (CLO1313_RS00530_CDS_1 [CLO1313_RS00530] and CLO1313_RS00535_CDS_1 [CLO1313_RS00535]) or CLO1313_RS01575_CDS_1 [CLO1313_RS01575]

9. Ketol-acid reductoisomerase (2,3-dihydroxy-3-methylbutanoate) (KARA1), EC 1.1.1.86
   H plus + ALCTT + NADPH -> NADP + 2 3 Dihydroxy isovalerate  (cytosol_0)
   Genes: CLO1313_RS00540_CDS_1 [CLO1313_RS00540]

10. Dihydroxy-acid dehydratase (2,3-dihydroxy-3-methylbutanoate) (DHAD1), EC 4.2.1.9
   2 3 Dihydroxy isovalerate -> H2O + 3 Methyl 2 oxobutanoate  (cytosol_0)
   Genes: CLO1313_RS01570_CDS_1 [CLO1313_RS01570]

11. Isoleucine transaminase (ILETA), EC 2.6.1.42
   2 Oxoglutarate + L Isoleucine <-> L Glutamate + 3MOP  (cytosol_0)
   Genes: CLO1313_RS06910_CDS_1 [CLO1313_RS06910]

12. Dihydroxy acid dehydratase  2 3 dihydroxy 3 methylpentanoate (DHAD2), EC 4.2.1.9
   2 3 Dihydroxy 3 methylvalerate -> H2O + 3MOP  (cytosol_0)
   Genes: CLO1313_RS01570_CDS_1 [CLO1313_RS01570]

Genes: CLO1313_RS00530_CDS_1, CLO1313_RS00535_CDS_1, CLO1313_RS01575_CDS_1, CLO1313_RS06910_CDS_1, CLO1313_RS01570_CDS_1, CLO1313_RS04395_CDS_1, CLO1313_RS00545_CDS_1, CLO1313_RS03665_CDS_1, CLO1313_RS00540_CDS_1, CLO1313_RS14655_CDS_1, CLO1313_RS14650_CDS_1, CLO1313_RS14645_CDS_1